SRR9220622.asm1 (Gibbons-Lab/2021_microbiome_course_data): Alternate Carbon source
Organism: an organism or community that the file does not name
3 reactions and 5 genes.
The model file names no subsystems; reactions are grouped by the subsystem or pathway that their identifiers have in BiGG, VMH, KEGG or MetaCyc, so a group may be only a fragment of its pathway.

- D Galactosamine C6H13NO5 [periplasm] + Phosphoenolpyruvate [cytosol] -> D Galactosamine 6 phosphate C6H14NO8P [cytosol] + Pyruvate [cytosol]. D Galactosamine transport via PEPPyr  periplasm, encoded by k141_321_66 and k141_321_71 and k141_321_72.
- D Galactosamine 6 phosphate C6H14NO8P + H2O -> Ammonium + D-Tagatose 6-phosphate in the cytosol. N Acetyl D Galactosamine 6 phosphate isomerase (EC 5.3.1.-), encoded by k141_321_73.
- H2O + Raffinose -> D-Fructose + Melibiose in the periplasm. Raffinose hydrolase (EC 3.2.1.26), encoded by k141_323_5.